A KEGG organism pathway
Organism: Xenopus laevis (African clawed frog) (Eukaryotes > Animals > Amphibians > Anura)
The steps and any description are KEGG's general ones. This genome's genes are matched to them by orthology.

[Reaction sequence 1]
1) Oxaloacetate + Acetyl-CoA => Citrate. Citrate + CoA <=> Acetyl-CoA + H2O + Oxaloacetate (R00351, EC 2.3.3.1). Catalysed by citrate synthase: cs.S (108709827), cs.L (379886).
2) Citrate => Isocitrate. Citrate <=> cis-Aconitate + H2O (R01325, EC 4.2.1.3). Catalysed by aconitate hydratase: aco1.L (380269), aco2.L (398139), aco2.S (444692). Then: Isocitrate <=> cis-Aconitate + H2O (R01900, EC 4.2.1.3). Catalysed by aconitate hydratase: aco1.L, aco2.L, aco2.S. Alternatively: Citrate <=> Isocitrate (R01324, EC 4.2.1.3). Catalysed by aconitate hydratase: aco1.L, aco2.L, aco2.S.
3) Isocitrate => 2-Oxoglutarate. Isocitrate + NADP+ <=> Oxalosuccinate + NADPH + H+ (R01899, EC 1.1.1.42). Catalysed by isocitrate dehydrogenase: idh1.S (108703071), idh2.L (108711446), idh2.S (380013), idh1.L (494713). Then: Oxalosuccinate <=> 2-Oxoglutarate + CO2 (R00268, EC 1.1.1.42). Catalysed by isocitrate dehydrogenase: idh1.S, idh2.L, idh2.S, idh1.L. Alternatively: Isocitrate + NADP+ <=> 2-Oxoglutarate + CO2 + NADPH + H+ (R00267, EC 1.1.1.42). Catalysed by isocitrate dehydrogenase: idh1.S, idh2.L, idh2.S, idh1.L. Alternatively: Isocitrate + NAD+ <=> 2-Oxoglutarate + CO2 + NADH + H+ (R00709, EC 1.1.1.41). Catalysed by isocitrate dehydrogenase (NAD+): idh3a.L (108711283), idh3b.S (443821), idh3a.S (444419), idh3g.S (444551).

[Further reactions]
3-Methyl-2-oxobutanoic acid <=> L-Valine. L-Valine + 2-Oxoglutarate <=> 3-Methyl-2-oxobutanoic acid + L-Glutamate (R01214, EC 2.6.1.42). Catalysed by branched-chain amino acid aminotransferase: bcat2.L (100127322), bcat1.L (494683), bcat1.S (733290).
(S)-3-Methyl-2-oxopentanoic acid <=> L-Isoleucine. L-Isoleucine + 2-Oxoglutarate <=> (S)-3-Methyl-2-oxopentanoic acid + L-Glutamate (R02199, EC 2.6.1.42). Catalysed by branched-chain amino acid aminotransferase: bcat2.L, bcat1.L, bcat1.S.
L-Glutamate => N-Acetyl-L-glutamate. Acetyl-CoA + L-Glutamate <=> CoA + N-Acetyl-L-glutamate (R00259, EC 2.3.1.1). Catalysed by N-acetylglutamate synthase: nags.L (108700842), nags.S (108702180).
N-Acetylornithine => L-Ornithine. N-Acetylornithine + H2O <=> Acetate + L-Ornithine (R00669, EC 3.5.1.14). Catalysed by aminoacylase: acy1.2.L (399011), acy1.S (446741).
2-Oxoglutarate <=> L-Glutamate. L-Alanine + 2-Oxoglutarate <=> Pyruvate + L-Glutamate (R00258, EC 2.6.1.2). Catalysed by alanine transaminase: gpt.S (108695476), gpt2.L (108714132), gpt2.S (108715485), gpt.L (444533).
Links 2-Oxoglutarate + L-Phenylalanine and L-Glutamate + Phenylpyruvate. L-Phenylalanine + 2-Oxoglutarate <=> Phenylpyruvate + L-Glutamate (R00694, EC 2.6.1.1). Catalysed by aspartate aminotransferase, cytoplasmic: 108697935, got1.S (380235); aspartate aminotransferase, mitochondrial: got2.S (108715465), got2.L (379947).
Links 2-Oxoglutarate + L-Tyrosine and L-Glutamate + 3-(4-Hydroxyphenyl)pyruvate. L-Tyrosine + 2-Oxoglutarate <=> 3-(4-Hydroxyphenyl)pyruvate + L-Glutamate (R00734, EC 2.6.1.1). Catalysed by aspartate aminotransferase, cytoplasmic: 108697935, got1.S; aspartate aminotransferase, mitochondrial: got2.S, got2.L.
2-Oxoglutarate => Succinyl-CoA. 2-Oxoglutarate + CoA + NAD+ <=> Succinyl-CoA + CO2 + NADH + H+ (R08549, EC 1.2.1.105). Catalysed by 2-oxoglutarate dehydrogenase E1 component: ogdh.S (399021), ogdh.L (444121), ogdhl.L (447370); dihydrolipoyl dehydrogenase: dld.L (108711180), dld.S (380588); 2-oxoglutarate dehydrogenase E2 component (dihydrolipoamide succinyltransferase): dlst.L (108698673), dlst.S (380395).
2-Oxoadipate => Glutaryl-CoA. 2-Oxoadipate + CoA + NAD+ <=> Glutaryl-CoA + CO2 + NADH + H+ (R01933, EC 1.2.1.-). Catalysed by dihydrolipoyl dehydrogenase: dld.L, dld.S; 2-oxoglutarate dehydrogenase E2 component (dihydrolipoamide succinyltransferase): dlst.L, dlst.S; 2-oxoadipate dehydrogenase E1 component: dhtkd1.L (403360).
2-Oxoadipate <=> L-2-Aminoadipate. L-2-Aminoadipate + 2-Oxoglutarate <=> 2-Oxoadipate + L-Glutamate (R01939, EC 2.6.1.39). Catalysed by kynurenine/2-aminoadipate aminotransferase: aadat.L (398787), aadat.S (432067).
Pyruvate => Acetyl-CoA. Pyruvate + CoA + NAD+ <=> Acetyl-CoA + CO2 + NADH + H+ (R00209, EC 1.2.1.104). Catalysed by pyruvate dehydrogenase E1 component subunit alpha: 121393055, 121400462, 121400464, 121400742, 121400745, 121400749, pdha1.L (446473), pdha1.S (447434); pyruvate dehydrogenase E1 component subunit beta: pdhb.L (398064), pdhb.S (399452); dihydrolipoyl dehydrogenase: dld.L, dld.S; pyruvate dehydrogenase E2 component (dihydrolipoyllysine-residue acetyltransferase): 108705521, dlat.L (398314).
3-Methyl-2-oxobutanoic acid => 2-Methylpropanoyl-CoA. 3-Methyl-2-oxobutanoic acid + CoA + NAD+ <=> 2-Methylpropanoyl-CoA + CO2 + NADH + H+ (R01210, EC 1.2.1.25). Catalysed by 2-oxoisovalerate dehydrogenase E1 component subunit alpha: bckdha.L (108698630), bckdha.S (108700580); 2-oxoisovalerate dehydrogenase E1 component subunit beta: bckdhb.S (100137712), bckdhb.L (108704172); dihydrolipoyl dehydrogenase: dld.L, dld.S; 2-oxoisovalerate dehydrogenase E2 component (dihydrolipoyl transacylase): dbt.S (108715687), dbt.L (447616).
2-Oxobutanoate <=> (S)-2-Aminobutanoate. (S)-2-Aminobutanoate + 2-Oxoglutarate <=> 2-Oxobutanoate + L-Glutamate (R10991, EC 2.6.1.42). Catalysed by branched-chain amino acid aminotransferase: bcat2.L, bcat1.L, bcat1.S.
2-Oxobutanoate <=> (S)-2-Aminobutanoate. L-Alanine + 2-Oxobutanoate <=> Pyruvate + (S)-2-Aminobutanoate (R10992, EC 2.6.1.44). Catalysed by alanine-glyoxylate transaminase / (R)-3-amino-2-methylpropionate-pyruvate transaminase: agxt2.S (108705425), agxt2.L (108718414).
(S)-3-Methyl-2-oxopentanoic acid => (S)-2-Methylbutanoyl-CoA. (S)-3-Methyl-2-oxopentanoic acid + CoA + NAD+ <=> (S)-2-Methylbutanoyl-CoA + CO2 + NADH + H+ (R03171, EC 1.2.1.25). Catalysed by 2-oxoisovalerate dehydrogenase E1 component subunit alpha: bckdha.L, bckdha.S; 2-oxoisovalerate dehydrogenase E1 component subunit beta: bckdhb.S, bckdhb.L; dihydrolipoyl dehydrogenase: dld.L, dld.S; 2-oxoisovalerate dehydrogenase E2 component (dihydrolipoyl transacylase): dbt.S, dbt.L.
Oxaloacetate <=> L-Aspartate. L-Aspartate + 2-Oxoglutarate <=> Oxaloacetate + L-Glutamate (R00355, EC 2.6.1.1). Catalysed by aspartate aminotransferase, cytoplasmic: 108697935, got1.S; aspartate aminotransferase, mitochondrial: got2.S, got2.L.
4-Methyl-2-oxopentanoate <=> L-Leucine. L-Leucine + 2-Oxoglutarate <=> 4-Methyl-2-oxopentanoate + L-Glutamate (R01090, EC 2.6.1.42). Catalysed by branched-chain amino acid aminotransferase: bcat2.L, bcat1.L, bcat1.S.
4-Methyl-2-oxopentanoate => 3-Methylbutanoyl-CoA. 4-Methyl-2-oxopentanoate + CoA + NAD+ <=> 3-Methylbutanoyl-CoA + CO2 + NADH + H+ (R01651, EC 1.2.1.25). Catalysed by 2-oxoisovalerate dehydrogenase E1 component subunit alpha: bckdha.L, bckdha.S; 2-oxoisovalerate dehydrogenase E1 component subunit beta: bckdhb.S, bckdhb.L; dihydrolipoyl dehydrogenase: dld.L, dld.S; 2-oxoisovalerate dehydrogenase E2 component (dihydrolipoyl transacylase): dbt.S, dbt.L.
L-Alanine <=> Pyruvate. L-Alanine + Glyoxylate <=> Pyruvate + Glycine (R00369, EC 2.6.1.44). Catalysed by alanine-glyoxylate transaminase / (R)-3-amino-2-methylpropionate-pyruvate transaminase: agxt2.S, agxt2.L; alanine-glyoxylate transaminase / serine-glyoxylate transaminase / serine-pyruvate transaminase: agxt.S (108718166), agxt.L (398137).
Links 2-Oxo-5-methylthiopentanoic acid and Homomethionine. 2-Oxo-5-methylthiopentanoic acid + L-Amino acid <=> Homomethionine + 2-Oxo acid (R08622, EC 2.6.1.-). Catalysed by branched-chain amino acid aminotransferase: bcat2.L, bcat1.L, bcat1.S.
Links 2-Oxo-6-methylthiohexanoic acid and Dihomomethionine. 2-Oxo-6-methylthiohexanoic acid + L-Amino acid <=> Dihomomethionine + 2-Oxo acid (R08626, EC 2.6.1.-). Catalysed by branched-chain amino acid aminotransferase: bcat2.L, bcat1.L, bcat1.S.

The pathway described above: 2-Oxocarboxylic acid metabolism - Xenopus laevis (African clawed frog)
KEGG pathway xla01210
Class: Pathway map

2-Oxocarboxylic acids, also called 2-oxo acids and alpha-keto acids, are the most elementary set of metabolites that includes pyruvate (2-oxopropanoate), 2-oxobutanoate, oxaloacetate (2-oxosuccinate) and 2-oxoglutarate. This diagram illustrates the architecture of chain extension and modification reaction modules for 2-oxocarboxylic acids. The chain extension module RM001 is a tricarboxylic pathway where acetyl-CoA derived carbon is used to extend the chain length by one. The chain modification modules RM002 (including RM032) and RM033, together with a reductive amination step (RC00006 or RC00036), generate basic and branched-chain amino acids, respectively. The modification module RM030 is used in the biosynthesis of glucosinolates, a class of plant secondary metabolites, for conversion to oxime followed by addition of thio-glucose moiety. Furthermore, the chain extension from 2-oxoadipate to 2-oxosuberate is followed by coenzyme B biosynthesis in methonogenic archaea.

[Modules complete in this genome]
Lysine degradation, lysine => saccharopine => acetoacetyl-CoA (M00032)
Citrate cycle, first carbon oxidation, oxaloacetate => 2-oxoglutarate (M00010)
Citrate cycle, second carbon oxidation, 2-oxoglutarate => oxaloacetate (M00011)
Pyruvate oxidation, pyruvate => acetyl-CoA (M00307)

[Related pathways]
Citrate cycle (TCA cycle); Arginine biosynthesis; Alanine, aspartate and glutamate metabolism; Glycine, serine and threonine metabolism; Cysteine and methionine metabolism; Valine, leucine and isoleucine biosynthesis; Lysine degradation; Pyruvate metabolism; Propanoate metabolism
